SRR9205606.asm1 (Gibbons-Lab/2021_microbiome_course_data): Anaplerotic Reactions
Organism: an organism or community that the file does not name
5 reactions and 5 genes.
The model file names no subsystems; reactions are grouped by the subsystem or pathway that their identifiers have in BiGG, VMH, KEGG or MetaCyc, so a group may be only a fragment of its pathway.

1. Malic enzyme (NAD), EC 1.1.1.38, 1.1.1.39
   L-Malate + Nicotinamide adenine dinucleotide → CO2 + Nicotinamide adenine dinucleotide - reduced + Pyruvate  (cytosol)
   Genes: k141_4_194

2. Malic enzyme (NADP), EC 1.1.1.40
   L-Malate + Nicotinamide adenine dinucleotide phosphate → CO2 + Nicotinamide adenine dinucleotide phosphate - reduced + Pyruvate  (cytosol)
   Genes: k141_4_194

3. Inorganic diphosphatase, EC 3.6.1.1
   H2O + Diphosphate → H+ + 2 Phosphate  (cytosol)
   Genes: k141_105_106 or k141_62_34 or k141_87_216

4. Inorganic triphosphatase, EC 3.6.1.25
   H2O + Inorganic triphosphate → H+ + Phosphate + Diphosphate  (cytosol)
   Genes: k141_87_216

5. Phosphoenolpyruvate carboxykinase, EC 4.1.1.49
   ATP + Oxaloacetate → ADP + CO2 + Phosphoenolpyruvate  (cytosol)
   Genes: k141_5_61